Path2Models BMID000000140477: Pyruvate metabolism
Organism: Sphingobium sp. SYK-6
43 reactions and 88 genes.
The model assigns no subsystems; reactions are grouped by the KEGG pathway of their KEGG reaction, so a group may be only a fragment of its pathway. Arrows are two-way because the pipeline did not curate directions.

reaction | equation | compartment | EC | gene rule | PMID
Acetyl-CoA:acetyl-CoA C-acetyltransferase | CoA + acetoacetyl-CoA(4-) <-> 2 acetyl-CoA(4-) | intracellular | 2.3.1.16, 2.3.1.9 | SLG_21370 or SLG_24630 or SLG_24730 or SLG_31440 | -
acetyl-CoA:enzyme N6-(dihydrolipoyl)lysine S-acetyltransferase | dihydrolipoylprotein + acetyl-CoA(4-) <-> CoA + [Dihydrolipoyllysine-residue acetyltransferase] S-acetyldihydrolipoyllysine | intracellular | 2.3.1.12 | SLG_36230 or SLG_00750 or SLG_09680 or SLG_11810 or SLG_18960 or SLG_18970 or SLG_23990 or SLG_24000 or SLG_36250 | -
R03270 | H(+) + [Dihydrolipoyllysine-residue acetyltransferase] S-acetyldihydrolipoyllysine + Thiamine diphosphate <-> 2-Hydroxyethyl-ThPP + Enzyme N6-(lipoyl)lysine | intracellular | 1.2.4.1 | SLG_11810 or SLG_18960 or SLG_18970 or SLG_23990 or SLG_24000 or SLG_00750 or SLG_09680 or SLG_36230 or SLG_36250 | -
pyruvate:thiamin diphosphate acetaldehydetransferase (decarboxylating) | H(+) + H(+) + pyruvate + Thiamine diphosphate <-> CO(2) + 2-Hydroxyethyl-ThPP | intracellular | 1.2.4.1, 2.2.1.6, 4.1.1.1 | SLG_11810 or SLG_18960 or SLG_18970 or SLG_23990 or SLG_24000 or SLG_07830 or SLG_08560 or SLG_20710 or SLG_20730 or SLG_34980 or SLG_00750 or SLG_09680 or SLG_36230 or SLG_36250 or MetaCyc_GI2Q_1920_MONOMER or MetaCyc_GI2Q_1921_MONOMER or MetaCyc_GI2Q_2438_MONOMER or MetaCyc_GI2Q_2439_MONOMER | -
ATP:oxaloacetate carboxy-lyase (transphosphorylating;phosphoenolpyruvate-forming) | CO(2) + ADP + phosphoenolpyruvate <-> ATP + oxaloacetate | intracellular | 4.1.1.49 | SLG_14800 or SLG_06270 or MetaCyc_GI2Q_632_MONOMER or MetaCyc_GI2Q_1494_MONOMER | -
(S)-malate:NAD+ oxidoreductase | H(+) + NADH(2-) + oxaloacetate <-> NAD(+) + (S)-malate | intracellular | 1.1.1.299, 1.1.1.37, 1.1.1.38 | SLG_00710 | -
(S)-malate hydro-lyase (fumarate-forming) | H2O + fumarate(2-) <-> (S)-malate | intracellular | 4.2.1.2 | SLG_04850 or SLG_09610 or MetaCyc_GI2Q_490_MONOMER or MetaCyc_GI2Q_968_MONOMER | -
(S)-Malate:NADP+ oxidoreductase(oxaloacetate-decarboxylating) | CO(2) + pyruvate + NADPH <-> NADP(+) + (S)-malate | intracellular | 1.1.1.38, 1.1.1.39, 1.1.1.40, 4.1.1.3 | SLG_38170 or MetaCyc_GI2Q_72_MONOMER | -
acetyl-CoA:glyoxylate C-acetyltransferase (thioester-hydrolysing, carboxymethyl-forming) | H2O + acetyl-CoA(4-) + glyoxylate <-> H(+) + CoA + (S)-malate | intracellular | 2.3.3.9, 4.1.3.2 | SLG_02210 or MetaCyc_GI2Q_222_MONOMER | -
(S)-malate:NAD+ oxidoreductase (decarboxylating) | NAD(+) + (S)-malate <-> NADH(2-) + CO(2) + pyruvate | intracellular | 1.1.1.38, 1.1.1.39, 1.1.1.40, 4.1.1.3 | SLG_38170 or MetaCyc_GI2Q_72_MONOMER | -
phosphate:oxaloacetate carboxy-lyase (adding phosphate;phosphoenolpyruvate-forming) | H(+) + oxaloacetate + phosphate <-> CO(2) + H2O + phosphoenolpyruvate | intracellular | 4.1.1.31 | SLG_06270 or SLG_14800 | -
oxaloacetate carboxy-lyase (pyruvate-forming) | H(+) + oxaloacetate <-> CO(2) + pyruvate | intracellular | 1.1.1.38, 1.1.1.40, 4.1.1.-, 4.1.1.3 | SLG_06500 or MetaCyc_GI2Q_1265_MONOMER | -
pyruvate:ferredoxin 2-oxidoreductase (CoA-acetylating) | H(+) + CO(2) + reduced ferredoxin + acetyl-CoA(4-) <-> CoA + oxidized ferredoxin + pyruvate | intracellular | 1.2.7.-, 1.2.7.1 | SLG_00750 or SLG_09680 or SLG_11810 or SLG_18960 or SLG_18970 or SLG_23990 or SLG_24000 or SLG_36230 or SLG_36250 | -
ATP:pyruvate 2-O-phosphotransferase | pyruvate + ATP <-> H(+) + ADP + phosphoenolpyruvate | intracellular | 2.7.1.40 | SLG_05190 or SLG_14950 or SLG_06530 or SLG_06540 or SLG_16880 or MetaCyc_GI2Q_524_MONOMER | -
ATP:pyruvate,phosphate phosphotransferase | pyruvate + ATP + phosphate <-> H(+) + diphosphate(3-) + AMP + phosphoenolpyruvate | intracellular | 2.7.9.1 | SLG_17310 or MetaCyc_GI2Q_1752_MONOMER | -
ATP:pyruvate,water phosphotransferase | H2O + pyruvate + ATP <-> 2 H(+) + AMP + phosphoenolpyruvate + phosphate | intracellular | 2.7.9.2 | SLG_06530 or SLG_06540 or SLG_16880 or SLG_05190 or MetaCyc_GI2Q_1708_MONOMER | -
NTP:pyruvate O2-phosphotransferase | pyruvate + ribonucleoside triphosphate <-> ribonucleoside diphosphate + phosphoenolpyruvate | intracellular | 2.7.1.40 | SLG_05190 or SLG_06530 or SLG_06540 or SLG_16880 | -
GTP:oxaloacetate carboxy-lyase (adding GTP;phosphoenolpyruvate-forming) | H(+) + oxaloacetate + GTP <-> CO(2) + GDP(2-) + phosphoenolpyruvate | intracellular | 4.1.1.32 | SLG_06270 or SLG_14800 or MetaCyc_GI2Q_632_MONOMER or MetaCyc_GI2Q_1494_MONOMER | -
ITP:oxaloacetate carboxy-lyase (adding ITP; phosphoenolpyruvate-forming) | H(+) + CO(2) + phosphoenolpyruvate + IDP <-> ITP(3-) + oxaloacetate | intracellular | 4.1.1.32, 4.1.1.49 | SLG_06270 or SLG_14800 | -
(S)-Lactate:oxaloacetate oxidoreductase | pyruvate + (S)-malate <-> (S)-lactate + oxaloacetate | intracellular | 1.1.99.7 | SLG_01720 | -
(S)-Lactate:ferricytochrome-c 2-oxidoreductase | 2 H(+) + pyruvate + 2 ferrocytochrome c <-> (S)-lactate + 2 ferricytochrome c | intracellular | 1.1.2.3 | SLG_01720 | -
(S)-Lactate:NAD+ oxidoreductase | H(+) + NADH(2-) + pyruvate <-> (S)-lactate + NAD(+) | intracellular | 1.1.1.27 | SLG_01720 or MetaCyc_GI2Q_173_MONOMER or MetaCyc_GI2Q_1548_MONOMER or MetaCyc_GI2Q_1549_MONOMER | -
(S)-lactaldehyde:NAD+ oxidoreductase | H2O + (S)-lactaldehyde + NAD(+) <-> 2 H(+) + NADH(2-) + (S)-lactate | intracellular | 1.2.1.-, 1.2.1.21, 1.2.1.22 | - | -
enzyme N6-(dihydrolipoyl)lysine:NAD+ oxidoreductase | H(+) + NADH(2-) + Enzyme N6-(lipoyl)lysine <-> dihydrolipoylprotein + NAD(+) | intracellular | 1.8.1.4 | SLG_00750 or SLG_09680 or SLG_36250 or SLG_00730 or SLG_00740 or SLG_09650 or SLG_09660 or SLG_09670 or SLG_11810 or SLG_18960 or SLG_18970 or SLG_23990 or SLG_24000 or SLG_36230 | -
Acetaldehyde:NAD+ oxidoreductase | H2O + acetaldehyde + NAD(+) <-> 2 H(+) + NADH(2-) + acetate | intracellular | 1.17.1.4, 1.2.1.18, 1.2.1.19, 1.2.1.21, 1.2.1.22, 1.2.1.24, 1.2.1.28, 1.2.1.3, 1.2.1.31, 1.2.1.32, 1.2.1.36, 1.2.1.39, 1.2.1.41, 1.2.1.46, 1.2.1.47, 1.2.1.48, 1.2.1.5, 1.2.1.69, 1.2.1.8, 1.5.1.12 | MetaCyc_GI2Q_4039_MONOMER or MetaCyc_GI2Q_732_MONOMER or MetaCyc_GI2Q_767_MONOMER or MetaCyc_GI2Q_947_MONOMER or MetaCyc_GI2Q_958_MONOMER or MetaCyc_GI2Q_1150_MONOMER or MetaCyc_GI2Q_1211_MONOMER or MetaCyc_GI2Q_2072_MONOMER or MetaCyc_GI2Q_2761_MONOMER or MetaCyc_GI2Q_2872_MONOMER | -
ATP:acetate phosphotransferase | acetyl phosphate(2-) + ADP <-> acetate + ATP | intracellular | 2.7.2.1, 2.7.2.15 | SLG_24880 or MetaCyc_GI2Q_2527_MONOMER | -
ATP:acetate adenylyltransferase | H(+) + acetate + ATP <-> diphosphate(3-) + acetyl AMP | intracellular | 6.2.1.1 | SLG_00120 | -
acetyl adenylate:CoA acetyltransferase | H(+) + AMP + acetyl-CoA(4-) <-> CoA + acetyl AMP | intracellular | 6.2.1.1 | SLG_00120 | -
diphosphate:acetate phosphotransferase | acetyl phosphate(2-) + phosphate <-> diphosphate(3-) + acetate | intracellular | 2.7.2.12 | SLG_24880 | -
Acetyl phosphate phosphohydrolase | H2O + acetyl phosphate(2-) <-> H(+) + acetate + phosphate | intracellular | 3.6.1.7 | SLG_18060 | -
Acetate:CoA ligase (ADP-forming) | CoA + acetate + ATP <-> acetyl-CoA(4-) + ADP + phosphate | intracellular | 6.2.1.13 | SLG_00120 or MetaCyc_GI2Q_12_MONOMER | -
acetyl-CoA:3-methyl-2-oxobutanoate C-acetyltransferase (thioester-hydrolysing, carboxymethyl-forming) | H2O + acetyl-CoA(4-) + 3-methyl-2-oxobutanoate <-> H(+) + CoA + (2S)-2-isopropylmalate(2-) | intracellular | 2.3.3.13, 4.1.3.12 | SLG_25570 or MetaCyc_GI2Q_2597_MONOMER | -
Acetyl-CoA:carbon-dioxide ligase (ADP-forming) | H(+) + malonyl-CoA(5-) + ADP + phosphate <-> acetyl-CoA(4-) + ATP + bicarbonate | intracellular | 6.4.1.2 | SLG_06510 or SLG_06520 or SLG_13680 or SLG_16270 or SLG_16280 or SLG_17810 | -
Pyruvate:carbon-dioxide ligase (ADP-forming) | pyruvate + ATP + bicarbonate <-> H(+) + oxaloacetate + ADP + phosphate | intracellular | 6.4.1.1 | SLG_06500 | -
(S)-malate:NADP+ oxidoreductase | H(+) + oxaloacetate + NADPH <-> NADP(+) + (S)-malate | intracellular | 1.1.1.299, 1.1.1.82 | SLG_00710 or MetaCyc_GI2Q_72_MONOMER | -
diphosphate:oxaloacetate carboxy-lyase (transphosphorylating;phosphoenolpyruvate-forming) | CO(2) + phosphoenolpyruvate + phosphate <-> diphosphate(3-) + oxaloacetate | intracellular | 4.1.1.38 | MetaCyc_GI2Q_632_MONOMER or MetaCyc_GI2Q_1494_MONOMER | -
Acetyl-CoA:formate C-acetyltransferase | CoA + pyruvate <-> acetyl-CoA(4-) + formate | intracellular | 1.97.1.4, 2.3.1.54 | SLG_00750 or SLG_09680 or SLG_11810 or SLG_18960 or SLG_18970 or SLG_23990 or SLG_24000 or SLG_36230 or SLG_36250 | -
acetaldehyde:NAD+ oxidoreductase (CoA-acetylating) | H(+) + NADH(2-) + acetyl-CoA(4-) <-> CoA + acetaldehyde + NAD(+) | intracellular | 1.2.1.10 | MetaCyc_GI2Q_2072_MONOMER | -
(R)-Lactate:NAD+ oxidoreductase | H(+) + NADH(2-) + pyruvate <-> (R)-lactate + NAD(+) | intracellular | 1.1.1.28 | MetaCyc_GI2Q_365_MONOMER | -
(R)-S-Lactoylglutathione hydrolase | H(+) + (R)-lactate + glutathione <-> (R)-S-lactoylglutathionate(1-) + H2O | intracellular | 3.1.2.6 | SLG_02300 or MetaCyc_GI2Q_231_MONOMER | -
(R)-S-Lactoylglutathione methylglyoxal-lyase (isomerizing) | methylglyoxal + glutathione <-> (R)-S-lactoylglutathionate(1-) | intracellular | 4.4.1.5 | SLG_02290 or MetaCyc_GI2Q_230_MONOMER | -
acetyl-CoA:phosphate acetyltransferase | CoA + acetyl phosphate(2-) <-> acetyl-CoA(4-) + phosphate | intracellular | 2.3.1.8 | MetaCyc_GI2Q_2526_MONOMER | -
Succinate:ubiquinone oxidoreductase | succinate(2-) + Ubiquinone <-> Ubiquinol + fumarate(2-) | intracellular | 1.3.5.1 | SLG_00660 or SLG_11930 or SLG_11940 or SLG_11950 | -

Genes: SLG_11810, SLG_18960, SLG_18970, SLG_23990, SLG_24000, SLG_07830, SLG_08560, SLG_20710, SLG_20730, SLG_34980, SLG_00750, SLG_09680, SLG_36230, SLG_36250, MetaCyc_GI2Q_1920_MONOMER, MetaCyc_GI2Q_1921_MONOMER, MetaCyc_GI2Q_2438_MONOMER, MetaCyc_GI2Q_2439_MONOMER, SLG_05190, SLG_14950, SLG_06530, SLG_06540, SLG_16880, MetaCyc_GI2Q_524_MONOMER, SLG_00730, SLG_00740, SLG_09650, SLG_09660, SLG_09670, SLG_14800, SLG_06270, MetaCyc_GI2Q_632_MONOMER, MetaCyc_GI2Q_1494_MONOMER, SLG_04850, SLG_09610, MetaCyc_GI2Q_490_MONOMER, MetaCyc_GI2Q_968_MONOMER, SLG_00710, SLG_21370, SLG_24630, SLG_24730, SLG_31440, SLG_25570, MetaCyc_GI2Q_2597_MONOMER, SLG_24880, MetaCyc_GI2Q_2527_MONOMER, SLG_17310, MetaCyc_GI2Q_1752_MONOMER, MetaCyc_GI2Q_1708_MONOMER, SLG_02290, MetaCyc_GI2Q_230_MONOMER, SLG_02300, MetaCyc_GI2Q_231_MONOMER, SLG_06500, MetaCyc_GI2Q_1265_MONOMER, SLG_38170, MetaCyc_GI2Q_72_MONOMER, SLG_02210, MetaCyc_GI2Q_222_MONOMER, SLG_01720, SLG_00120, SLG_06510, SLG_06520, SLG_13680, SLG_16270, SLG_16280, SLG_17810, SLG_18060, MetaCyc_GI2Q_173_MONOMER, MetaCyc_GI2Q_1548_MONOMER, MetaCyc_GI2Q_1549_MONOMER, MetaCyc_GI2Q_12_MONOMER, SLG_00660, SLG_11930, SLG_11940, SLG_11950, MetaCyc_GI2Q_4039_MONOMER, MetaCyc_GI2Q_732_MONOMER, MetaCyc_GI2Q_767_MONOMER, MetaCyc_GI2Q_947_MONOMER, MetaCyc_GI2Q_958_MONOMER, MetaCyc_GI2Q_1150_MONOMER, MetaCyc_GI2Q_1211_MONOMER, MetaCyc_GI2Q_2072_MONOMER, MetaCyc_GI2Q_2761_MONOMER, MetaCyc_GI2Q_2872_MONOMER, MetaCyc_GI2Q_365_MONOMER, MetaCyc_GI2Q_2526_MONOMER